haeplu (asaldivar93/haematococcus_lacustris): G_Purine Metabolism
Organism: an organism or community that the file does not name
3 reactions.

1. ADP:ATP adenylyltransferase, EC 2.7.7.53
   ADP + ATP + H+ -> Phosphate + ap4a  (cytoplasm)

2. APS:ATP adenylyltransferase, EC 2.7.7.53
   Adenosine 5'-phosphosulfate + ATP -> Sulfate + ap4a  (cytoplasm)

3. bis(5-adenosyl)-triphosphatase
   H2O + apppa -> ADP + AMP + 2 H+  (cytoplasm)